One subsystem of AGORA 1.03 Exiguobacterium aurantiacum DSM 6208, a genome-scale metabolic model of Exiguobacterium aurantiacum DSM 6208: 8 reactions and 4 genes.

1. acetyl-CoA C-acyltransferase (butanoyl-CoA) (r), EC 2.3.1.16, 2.3.1.9
   Acetyl-CoA + Butanoyl-CoA <=> 3-Oxohexanoyl-CoA + CoA  (cytosol)
   Genes: g.241173.CDS.1483 or g.241173.CDS.1483

2. acetyl-CoA C-acyltransferase (hexanoyl-CoA) (r), EC 2.3.1.9
   Acetyl-CoA + Hexanoyl-CoA (n-C6:0CoA) <=> 3-Oxooctanoyl-CoA + CoA  (cytosol)
   Genes: g.241173.CDS.1483

3. acetyl-CoA C-acyltransferase (octanoyl-CoA) (r), EC 2.3.1.16, 2.3.1.9
   Acetyl-CoA + Octanoyl-CoA (n-C8:0CoA) <=> 3-Oxodecanoyl-CoA + CoA  (cytosol)
   Genes: g.241173.CDS.1483

4. acetyl-CoA C-acyltransferase (decanoyl-CoA) (r), EC 2.3.1.9
   Acetyl-CoA + Decanoyl-CoA (n-C10:0CoA) <=> 3-Oxododecanoyl-CoA + CoA  (cytosol)
   Genes: g.241173.CDS.1483

5. acetyl-CoA C-acyltransferase (dodecanoyl-CoA) (r), EC 2.3.1.16, 2.3.1.9
   Acetyl-CoA + Dodecanoyl-CoA (n-C12:0CoA) <=> 3-Oxotetradecanoyl-CoA + CoA  (cytosol)
   Genes: g.241173.CDS.1483

6. acetyl-CoA C-acyltransferase (tetradecanoyl-CoA) (r), EC 2.3.1.155, 2.3.1.16, 2.3.1.9
   Acetyl-CoA + Tetradecanoyl-CoA (n-C14:0CoA) <=> 3-oxopalmitoyl-CoA(4-) + CoA  (cytosol)
   Genes: g.241173.CDS.1483

7. Acetyl Coenzyme A Acp Transacylase, EC 2.3.1.-, 2.3.1.179, 2.3.1.180
   acyl carrier protein + Acetyl-CoA <=> Acetyl-ACP + CoA  (cytosol)
   Genes: g.241173.CDS.2401 and g.241173.CDS.2495

8. Malonyl Coenzyme A-Acp Transacylase, EC 2.3.1.-, 2.3.1.0, 2.3.1.39
   acyl carrier protein + Malonyl-CoA <=> CoA + Malonyl-[acyl-carrier protein]  (cytosol)
   Genes: g.241173.CDS.2140

Genes: g.241173.CDS.1483, g.241173.CDS.2401, g.241173.CDS.2495, g.241173.CDS.2140

Subsystem: Fatty acid oxidation